ModelinRefCondition_orot (SystemsBioinformatics/cbmpy), a genome-scale metabolic model of an organism or community that the file does not name: subsystems with one or two reactions
The model file names no subsystems; reactions are grouped by the subsystem or pathway that their identifiers have in BiGG, VMH, KEGG or MetaCyc, so a group may be only a fragment of its pathway.

Nucleotide Metabolism
1. CTP synthase (NH3), EC 6.3.4.2
   ATP + Ammonium + UTP → ADP + 2 H+ + Phosphate + CTP  (cytosol)

Peptidoglycan biosynthesis
1. Peptidoglycan subunit synthesis Synechocystis sp. PCC6803
   Undecaprenyl-diphospho-N-acetylmuramoyl-(N-acetylglucosamine)-L-ala-D-glu-meso-2,6-diaminopimeloyl-D-ala-D-ala → H+ + Peptidoglycan subunit of Synechocystis sp. PCC8603 + Undecaprenyl diphosphate  (cytosol)
2. Flypase
   Peptidoglycan subunit of Synechocystis sp. PCC8603 [cytosol] → Peptidoglycan subunit of Synechocystis sp. PCC8603 [periplasm]

Vitamin B6 metabolism
1. pyridoxine oxidase, EC 1.1.3.12, 1.4.3.5
   O2 + Pyridoxine ⇌ Hydrogen peroxide + Pyridoxal  (cytosol)
2. pyridoxine 5'-phosphate oxidase
   O2 + Pyridoxine 5'-phosphate ⇌ Hydrogen peroxide + Pyridoxal 5'-phosphate  (cytosol)

Butanoate metabolism
1. succinate-semialdehyde dehydrogenase (NADP) reversible
   H2O + NADP+ + Succinic semialdehyde ⇌ 2 H+ + NADPH + Succinate  (cytosol)
2. HCO3 equilibration reaction, EC 4.2.1.1
   CO2 + H2O ⇌ H+ + Bicarbonate  (cytosol)

Glyoxylate Metabolism
1. glycerate kinase, EC 2.7.1.31
   ATP + (R)-Glycerate → ADP + H+ + 3-Phospho-D-glycerate  (cytosol)
2. glyoxalate carboligase, EC 4.1.1.47
   H+ + 2 Glyoxylate → CO2 + 2-Hydroxy-3-oxopropanoate  (cytosol)

Cofactor biosynthesis: Vitamin B12
1. Precorrin 5 <=> Precorrin 6X, EC 2.1.1.152
   H2O + S-Adenosyl-L-methionine + Precorrin 5 → H+ + Acetate + S-Adenosyl-L-homocysteine + Precorrin 6A  (cytosol)
2. precorrin-8X methylmutase, EC 5.4.99.61
   H+ + Precorrin 8 → Hydrogenobyrinate  (cytosol)

Tetrahydrobiopterin
1. 6-pyruvoyltetrahydropterin synthase, EC 4.2.3.12
   2-Amino-4-hydroxy-6-(erythro-1,2,3-trihydroxypropyl)dihydropteridine triphosphate → Inorganic triphosphate + 6-Pyruvoyl-5,6,7,8-tetrahydropterin  (cytosol)

ROS Detoxification
1. catalase, EC 1.11.1.21, 1.11.1.6
   2 Hydrogen peroxide → O2 + 2 H2O  (cytosol)

Heme Degradation
1. Heme oxygenase 1, EC 1.14.99.3
   5 H+ + 3 O2 + 3 NADPH + Protoheme → 3 H2O + 3 NADP+ + Biliverdin + Fe2+ + Carbon monoxide  (cytosol)
2. Nad(p)h biliverdin reductase, EC 1.3.1.24
   H+ + NADPH + Biliverdin → NADP+ + Bilirubin  (cytosol)

PHB byosynthesis
1. acetoacetyl CoA reductase, EC 1.1.1.36
   H+ + NADPH + Acetoacetyl-CoA → NADP+ + (R)-3-Hydroxybutyryl-CoA  (cytosol)
2. PHB synthetasa
   (R)-3-Hydroxybutyryl-CoA + Growing PHB granule → CoA + PHB granule  (cytosol)

Respiration
1. polyphosphate kinase
   ATP + Diphosphate ⇌ ADP + Inorganic triphosphate  (cytosol)

Carbon fixation
1. Ribulose-bisphosphate carboxylase, EC 1.13.11, 4.1.1.39
   O2 + D-Ribulose 1,5-bisphosphate → 2 H+ + 3-Phospho-D-glycerate + 2-Phosphoglycolate  (cytosol)

TCA cycle
1. Pyruvate dehydrogenase (dihydrolipoamide dehydrogenase) reversible, EC 1.8.1, 1.8.1.4
   NAD+ + Dihydrolipoamide ⇌ H+ + NADH + Lipoamide  (cytosol)

Amino Acid Metabolism
1. puta3, EC 1.2.1.88, 1.5.1.12
   NAD+ + H2O + L-Glutamate 5-semialdehyde → 2 H+ + NADH + L-Glutamate  (cytosol)

Sulfur Cysteine and methionine metabolism
1. ferredoxin-sulfite reductase, EC 1.8.7.1
   8 H+ + 6 Reduced ferredoxin + Sulfite → 3 H2O + 6 Oxidized ferredoxin + Hydrogen sulfide  (cytosol)

Nucleotides
1. nucleoside-diphosphate kinase (ATP_dIDP), EC 2.7.4.6
   ATP + dIDP ⇌ ADP + dITP  (cytosol)
2. sulfate adenylyltransferase, EC 2.7.7.4
   ATP + H+ + Sulfate → Diphosphate + Adenosine 5'-phosphosulfate  (cytosol)

cyanophycin metabolism
1. Cyanophycinase
   2 H2O + Cyanophycin (multi-Larginyl-poli [L--aspartic acid]) polimer (n+2) → L-Aspartate + L-Arginine + Cyanophycin (multi-Larginyl-poli [L--aspartic acid]) polimer (n)  (cytosol)
2. Cyanophycin sinthetase
   2 ATP + L-Aspartate + L-Arginine + Cyanophycin (multi-Larginyl-poli [L--aspartic acid]) polimer (n) → 2 ADP + 2 H+ + 2 Phosphate + Cyanophycin (multi-Larginyl-poli [L--aspartic acid]) polimer (n+2)  (cytosol)

Central Metabolism
1. glycerol-3-phosphate dehydrogenase (FAD), EC 1.1.5.3, 1.1.99.5
   FAD [cytosol] + Glycerol 3-phosphate [cytosol] → Dihydroxyacetone phosphate [cytosol] + FADH2 [extracellular space]
2. ribulose-bisphosphate carboxylase, EC 4.1.1.39
   CO2 + H2O + D-Ribulose 1,5-bisphosphate → 2 H+ + 2 3-Phospho-D-glycerate  (cytosol)

Steroid biosynthesis
1. squalene mutase (cyclizing), EC 5.4.99.17
   Squalene → Diploptene  (cytosol)
2. squalene mutase (cyclizing), EC 4.2.1.129
   H2O + Squalene → Diplopterol  (cytosol)

Purine metabolism
1. nucleoside-diphosphate kinase (ATP_IDP), EC 2.7.4.6
   ATP + IDP ⇌ ADP + ITP  (cytosol)
2. adenine phosphoribosyltransferase, EC 2.4.2.7
   Diphosphate + 5-Amino-1-(5-Phospho-D-ribosyl)imidazole-4-carboxamide ⇌ 5-Phospho-alpha-D-ribose 1-diphosphate + C04051  (cytosol)

Sterol Metabolism
1. Squalene synthase, EC 2.5.1.21
   H+ + NADPH + 2 Farnesyl diphosphate → NADP+ + 2 Diphosphate + Squalene  (cytosol)

beta-Alanine metabolism
1. beta-Aminopropion aldehyde_NAD+ oxidoreductase
   NAD+ + H2O + beta-Aminopropion aldehyde → 2 H+ + NADH + beta-Alanine  (cytosol)

Pyridoxine Metabolism
1. pyridoxal oxidase, EC 1.4.3.5
   0.5 O2 + 2 H2O + Ammonium + Pyridoxal ⇌ 2 Hydrogen peroxide + Pyridoxamine  (cytosol)

NAD Metabolism
1. NMN synthetase, EC 2.4.2.12
   H+ + 5-Phospho-alpha-D-ribose 1-diphosphate + Nicotinamide → Diphosphate + NMN  (cytosol)
2. NAD synthase (glutamine-hydrolysing), EC 6.3.5.1
   ATP + H2O + L-Glutamine + Deamino-NAD+ → H+ + NAD+ + Diphosphate + L-Glutamate + AMP  (cytosol)

Pyrimidine metabolism
1. pyruvate kinase(5), EC 2.7.1.40
   H+ + Phosphoenolpyruvate + IDP → Pyruvate + ITP  (cytosol)
2. dCTP deaminase, EC 3.5.4.13
   H+ + H2O + CTP → Ammonium + UTP  (cytosol)

Hydrogen production
1. Bidirectional [NiFe] Hydrogenase, EC 1.12.1.3, 1.12.1.5
   H+ + NADPH ⇌ NADP+ + H2  (cytosol)

Gluconeogenesis
1. pyruvate dehydrogenase (lipoamide), EC 1.2.4.1
   H+ + Pyruvate + Lipoamide → CO2 + S-Acetyldihydrolipoamide  (cytosol)
2. pyruvate dehydrogenase (dihydrolipoamide) reversible, EC 2.3.1.12, 2.3.1.168
   CoA + S-Acetyldihydrolipoamide ⇌ Acetyl-CoA + Dihydrolipoamide  (cytosol)

Glycine, serine, alanine, and threonine metabolism
1. aspartate kinase, irreversible
   ATP + L-Aspartate → ADP + 4-Phospho-L-aspartate  (cytosol)
2. homoserine dehydrogenase (NADH)
   NAD+ + L-Homoserine ⇌ H+ + NADH + L-Aspartate 4-semialdehyde  (cytosol)

Polyprenyl Metabolism
1. decaprenyl synthase, EC 2.5.1.91
   Farnesyl diphosphate + 7 Isopentenyl diphosphate → 7 Diphosphate + all trans Decaprenyl diphosphate  (cytosol)
2. undecaprenyl-diphosphate synthase
   Isopentenyl diphosphate + all trans Decaprenyl diphosphate → Diphosphate + Undecaprenyl diphosphate  (cytosol)

Phenylalanine metabolism
1. Phenylpyruvate_oxygen oxidoreductase (hydroxylating,decarboxylating), EC 1.13.11.27
   O2 + Phenylpyruvate → CO2 + 2-Hydroxyphenylacetate  (cytosol)

Transport, Outer Membrane
1. Bicarbonate transport via diffusion (extracellular to periplasm)
   Bicarbonate [extracellular space] ⇌ Bicarbonate [periplasm]

Glycogen and sucrose metabolism
1. sucrose phosphate synthase, EC 2.4.1.14
   D-Fructose 6-phosphate + UDPglucose → H+ + UDP + Sucrose 6-phosphate  (cytosol)
2. sucrose-phosphate phosphatase, EC 3.1.3.24
   H2O + Sucrose 6-phosphate → Phosphate + Sucrose  (cytosol)

Tyrosine metabolism
1. 3,4-Dihydroxyphenylethyleneglycol_NAD+ oxidoreductase, EC 1.1.1.1
   H+ + 3,4-Dihydroxymandelaldehyde + NADH ⇌ 3,4-Dihydroxyphenylethyleneglycol + NAD+  (cytosol)
2. 4-Hydroxyphenylpyruvate_oxygen oxidoreductase, EC 1.13.11.27
   3-(4-Hydroxyphenyl)pyruvate + O2 → CO2 + Homogentisate  (cytosol)

Cholesterol metabolism
1. farnesyltranstransferase, EC 2.5.1.29
   Farnesyl diphosphate + Isopentenyl diphosphate → Diphosphate + Geranylgeranyl diphosphate  (cytosol)

Thiamin Biosynthesis
1. thiazole synthesis from xylulose
   Oxidized ferredoxin + L-Cysteine + L-Tyrosine + 1-deoxy-D-xylulose → H+ + CO2 + H2O + Pyruvate + Ammonium + Reduced ferredoxin + 4-Hydroxy-benzyl alcohol + 4-Methyl-5-(2-hydroxyethyl)-thiazole  (cytosol)

Thiamine metabolism
1. 4-amino-5-hydroxymethyl-2-methylpyrimidine synthetase
   2 H+ + 5-amino-1-(5-phospho-D-ribosyl)imidazole → Phosphate + 4-Amino-5-hydroxymethyl-2-methylpyrimidine + Glycolaldehyde  (cytosol)

CoA Biosynthesis
1. 4'-Phosphopantothenate:L-cysteine ligase, EC 6.3.2, 6.3.2.5
   ATP + L-Cysteine + D-4'-Phosphopantothenate → H+ + Diphosphate + AMP + N-((R)-4-Phosphopantothenoyl)-L-cysteine  (cytosol)

Transport, extracellular
1. co transport via diffusion (extracellular to periplasm)
   Carbon monoxide [extracellular space] ⇌ Carbon monoxide [periplasm]

Urea cycle/amino group metabolism
1. arginase, EC 3.5.3.1
   H2O + L-Arginine → Urea + Ornithine  (cytosol)

Calvin cycle/Pentose phosphate pathway
1. phosphoribulokinase, EC 2.7.1.19
   ATP + D-Ribulose 5-phosphate → ADP + H+ + D-Ribulose 1,5-bisphosphate  (cytosol)

Folate biosynthesis
1. dihydroneopterin aldolase
   Dihydroneopterin → Glycolaldehyde + 2-Amino-4-hydroxy-6-hydroxymethyl-7,8-dihydropteridine  (cytosol)
2. Dihydropteroate synthase
   4-Aminobenzoate + 2-Amino-4-hydroxy-6-hydroxymethyl-7,8-dihydropteridine → H2O + Dihydropteroate  (cytosol)

Biomass and maintenance functions
1. Nucleoside-triphosphatase (ATP), EC 3.6.1.15, 3.6.1.3, 3.6.1.5
   ATP + H2O → ADP + Phosphate + H+  (cytosol)

Galactose metabolism
1. UTP-glucose-1-phosphate uridylyltransferase
   H+ + UTP + D-Glucose 1-phosphate ⇌ Diphosphate + UDPglucose  (cytosol)
2. galactokinase
   ATP + D-Galactose → ADP + H+ + alpha-D-Galactose 1-phosphate  (cytosol)

IMP Biosynthesis
1. phosphoribosylaminoimidazole carboxylase, EC 4.1.1.21
   CO2 + 5-amino-1-(5-phospho-D-ribosyl)imidazole ⇌ H+ + 5-amino-1-(5-phospho-D-ribosyl)imidazole-4-carboxylate  (cytosol)

Transport, ABC system
1. Urea transport via ABC system (periplasm)
   ATP [cytosol] + H2O [cytosol] + Urea [periplasm] → ADP [cytosol] + H+ [cytosol] + Phosphate [cytosol] + Urea [cytosol]

Vitamin B12 metabolism
1. threonine-phosphate decarboxylase
   H+ + L-Threonine O-3-phosphate → CO2 + D-1-Aminopropan-2-ol O-phosphate  (cytosol)

COA SYNTHESIS
1. pantetheine-phosphate adenylyltransferase
   ATP + H+ + Pantetheine 4'-phosphate ⇌ Diphosphate + Dephospho-CoA  (cytosol)

Tryptophan metabolism
1. aldehyde dehydrogenase (indole-3-acetaldehyde, NAD), EC 1.2.1.3
   NAD+ + H2O + Indole-3-acetaldehyde → 2 H+ + NADH + Indole-3-acetate  (cytosol)

Peptidoglycan Metabolism
1. UDP-N-acetylmuramoyl-L-alanyl-D-glutamyl-L-lysyl-D-alanyl-D-alanine synthetase (gamma-glutamate), EC 6.3.2.10
   ATP + D-Alanyl-D-alanine + Reduced ferredoxin + UDP-N-acetylmuramoyl-L-alanyl-gamma-D-glutamyl-L-lysine → ADP + Phosphate + Oxidized ferredoxin + UDP-N-acetylmuramoyl-L-alanyl-gamma-D-glutamyl-L-lysyl-D-alanyl-D-alanine  (cytosol)

Glutathione metabolism
1. glutathione peridoxase
   Hydrogen peroxide + 2 Reduced glutathione ⇌ 2 H2O + Oxidized glutathione  (cytosol)
2. glutathione hydralase (periplasmic), EC 3.4.19, 3.4.19.13
   H2O + Reduced glutathione → L-Glutamate + Cys-Gly  (cytosol)

Glycine and Serine Metabolism
1. phosphoglycerate dehydrogenase reversible, EC 1.1.1.95
   NAD+ + 3-Phospho-D-glycerate → H+ + NADH + 3-Phosphohydroxypyruvate  (cytosol)
2. glycine hydroxymethyltransferase, reversible, EC 2.1.2.1
   5,6,7,8-Tetrahydrofolate + L-Serine ⇌ H2O + Glycine + 5,10-Methylenetetrahydrofolate  (cytosol)

Cofactor and Prosthetic Group Biosynthesis, Porphyrin and Chlorophyll Metabolism
1. cobaltochelatase, EC 6.6.1.2
   ATP + H2O + Co2+ + Hydrogenobyrinate a,c diamide → ADP + 2 H+ + Phosphate + Cob(II)yrinate a,c diamide  (cytosol)

Heme synthesis
1. glutamate-1-semialdehyde aminotransferase
   L-Glutamate 1-semialdehyde → 5-Amino-4-oxopentanoate  (cytosol)

Inositol phosphate metabolism
1. myo-Inositol-1-phosphate synthase, EC 5.5.1.4
   D-Glucose 6-phosphate → 1D-myo-Inositol 1-phosphate  (cytosol)

Terpenoid Biosynthesis
1. geranylgeranyl diphosphate reductase, EC 1.3.1.83
   3 H+ + 3 NADPH + Geranylgeranyl diphosphate → 3 NADP+ + Phytyl diphosphate  (cytosol)

Phenylalanine, tyrosine and tryptophan biosynthesis
1. Anthranilate synthase 2, EC 4.1.3.27
   chorismate + Ammonium → H+ + Pyruvate + H2O + Anthranilate  (cytosol)

Glycerolipid metabolism
1. D-Glyceraldehyde dehydrogenase, EC 1.2.1.3
   NAD+ + H2O + D-Glyceraldehyde ⇌ 2 H+ + NADH + (R)-Glycerate  (cytosol)

Phylloquinone biosynthesis
1. demethylphylloquinone methyltransferase, EC 2.1.1.163
   S-Adenosyl-L-methionine + Demethylphylloquinone → H+ + S-Adenosyl-L-homocysteine + Phylloquinone  (cytosol)

Glycine, serine and threonine metabolism
1. L-serine ammonia-lyase, EC 4.3.1.15, 4.3.1.17, 4.3.1.19
   L-Serine → Pyruvate + Ammonium  (cytosol)

Methionine and cysteine metabolism
1. serine O-acetyltransferase, irreversible
   Acetyl-CoA + L-Serine → CoA + O-Acetyl-L-serine  (cytosol)

Purine synthesis
1. phosphoribosylglycinamide synthetase
   ATP + Glycine + 5-Phospho-beta-D-ribosylamine → ADP + H+ + Phosphate + N1-(5-Phospho-D-ribosyl)glycinamide  (cytosol)
2. phosphoribosylaminoimidazolesuccinocarboxamide synthase
   ATP + L-Aspartate + 5-amino-1-(5-phospho-D-ribosyl)imidazole-4-carboxylate ⇌ ADP + H+ + Phosphate + (S)-2-[5-Amino-1-(5-phospho-D-ribosyl)imidazole-4-carboxamido]succinate  (cytosol)

UREA CYCLE
1. urease, EC 3.5.1.5
   2 H+ + H2O + Urea → CO2 + 2 Ammonium  (cytosol)

Photorespiration/Glyoxylate Degredation
1. oxalate decarboxylase, EC 4.1.1.2
   H+ + Oxalate → CO2 + Formate  (cytosol)

Transport: Thylakoid Membrane
1. O2 transport (diffusion), lumen
   O2 [thylakoid lumen] ⇌ O2 [cytosol]
2. H2O transport via diffusion (tilacoid)
   H2O [thylakoid lumen] ⇌ H2O [cytosol]

Aminosugar metabolism
1. UDP-N-acetyl-D-glucosamine 2-epimerase (Hydrolysis), EC 3.2.1.183, 5.1.3.14, 5.1.3.7
   H2O + UDP-N-acetyl-D-glucosamine ⇌ H+ + UDP + N-Acetyl-D-mannosamine  (cytosol)

Carbohydrate Metabolism
1. Acetolactate decarboxylase, EC 4.1.1.5
   (S)-2-Acetolactate + H+ ⇌ CO2 + R-Acetoin  (cytosol)